AGORA2 Lactobacillus johnsonii ATCC 33200: CoA synthesis
Organism: Lactobacillus johnsonii ATCC 33200
8 reactions and 6 genes.
Reactions are grouped by the subsystem they have in other AGORA2 strains.

1. acyl-carrier protein synthase, EC 2.7.8.7
   apoprotein + CoA => acyl carrier protein + H+ + adenosine 3,5-bismonophosphate(4-)  (cytoplasm)
   Genes: FC22_RS05695

2. Pantothenate Kinase, EC 2.7.1.33
   ATP + (R)-Pantothenate => D-4-Phosphopantothenate + ADP + H+  (cytoplasm)
   Genes: 525330.3.1732_7.peg

3. Phosphopantothenate-Cysteine Ligase, EC 6.3.2.-, 6.3.2.5
   D-4-Phosphopantothenate + ATP + L-cysteine => N-((R)-4-Phosphopantothenoyl)-L-cysteine + AMP + H+ + Diphosphate  (cytoplasm)
   Genes: FC22_RS04600

4. Phosphopantothenoylcysteine Decarboxylase, EC 4.1.1.36
   N-((R)-4-Phosphopantothenoyl)-L-cysteine + H+ => CO2 + Pantetheine 4-phosphate  (cytoplasm)
   Genes: 525330.3.579.peg

5. Phosphopantetheine Adenylyltransferase (Ec 2.7.7.3)
   ATP + H+ + Pantetheine 4-phosphate => Dephospho-CoA + Diphosphate  (cytoplasm)
   Genes: 525330.3.691_15.peg

6. Dephospho Coenzyme A Kinase, EC 2.7.1.24
   ATP + Dephospho-CoA => ADP + CoA + H+  (cytoplasm)
   Genes: 525330.3.109_12.peg

7. ATP:Pantothenate 4-Phosphotransferase, EC 2.7.1.33
   ATP + pantetheine <=> ADP + H+ + Pantetheine 4-phosphate  (cytoplasm)
   Genes: 525330.3.1732_7.peg

8. (R)-4-Phosphopantothenate:L-Cysteine Ligase Ec:6.3.2.5
   D-4-Phosphopantothenate + CTP + L-cysteine => N-((R)-4-Phosphopantothenoyl)-L-cysteine + CMP + H+ + Diphosphate  (cytoplasm)
   Genes: 525330.3.579.peg

Genes: FC22_RS05695, 525330.3.109_12.peg, 525330.3.1732_7.peg, 525330.3.579.peg, FC22_RS04600, 525330.3.691_15.peg